AGORA2 Blautia torques ERR1022325: Peptide metabolism
Organism: Blautia torques ERR1022325
18 reactions and 3 genes.

1. Hydrolysis of L-alanyl-L-aspartate, EC 3.4.11.23
   L-alanyl-L-aspartate + H2O ⇌ L-alanine + L-aspartate  (cytosol)
   Genes: ERR1022325.contigs.RAST.CDS.1934 or ERR1022325.contigs.RAST.CDS.2499 or ERR1022325.contigs.RAST.CDS.428
   MetaNetX MNXR63966

2. Hydrolysis of L-alanyl-L-glutamine, EC 3.4.11.23
   L-alanyl-L-glutamine + H2O ⇌ L-alanine + L-glutamine  (cytosol)
   Genes: ERR1022325.contigs.RAST.CDS.1934 or ERR1022325.contigs.RAST.CDS.2499 or ERR1022325.contigs.RAST.CDS.428
   MetaNetX MNXR63967

3. Hydrolysis of L-alanyl-L-glutamate, EC 3.4.11.23
   L-alanyl-L-glutamate + H2O ⇌ L-alanine + L-glutamate  (cytosol)
   Genes: ERR1022325.contigs.RAST.CDS.1934 or ERR1022325.contigs.RAST.CDS.2499 or ERR1022325.contigs.RAST.CDS.428
   MetaNetX MNXR46338

4. Hydrolysis of L-alanylglycine, EC 3.4.11.23
   L-alanylglycine + H2O ⇌ L-alanine + Glycine  (cytosol)
   Genes: ERR1022325.contigs.RAST.CDS.1934 or ERR1022325.contigs.RAST.CDS.2499 or ERR1022325.contigs.RAST.CDS.428
   MetaNetX MNXR63968

5. Hydrolysis of L-alanyl-L-histidine, EC 3.4.11.23
   L-alanyl-L-histidine + H2O ⇌ L-alanine + L-histidine  (cytosol)
   Genes: ERR1022325.contigs.RAST.CDS.1934 or ERR1022325.contigs.RAST.CDS.2499 or ERR1022325.contigs.RAST.CDS.428
   MetaNetX MNXR63969

6. Hydrolysis of L-alanyl-L-leucine, EC 3.4.11.23
   L-alanyl-L-leucine + H2O ⇌ L-alanine + L-leucine  (cytosol)
   Genes: ERR1022325.contigs.RAST.CDS.1934 or ERR1022325.contigs.RAST.CDS.2499 or ERR1022325.contigs.RAST.CDS.428
   MetaNetX MNXR14387

7. Hydrolysis of L-alanyl-L-threonine, EC 3.4.11.23
   L-alanyl-L-threonine + H2O ⇌ L-alanine + L-threonine  (cytosol)
   Genes: ERR1022325.contigs.RAST.CDS.1934 or ERR1022325.contigs.RAST.CDS.2499 or ERR1022325.contigs.RAST.CDS.428
   MetaNetX MNXR80879

8. Hydrolysis of L-methionyl-L-alanine, EC 3.4.11.23
   H2O + L-methionyl-L-alanine ⇌ L-alanine + L-methionine  (cytosol)
   Genes: ERR1022325.contigs.RAST.CDS.1934 or ERR1022325.contigs.RAST.CDS.2499 or ERR1022325.contigs.RAST.CDS.428
   MetaNetX MNXR80876

9. Hydrolysis of Glycyl-L-methionine, EC 3.4.11.23
   Glycyl-L-methionine + H2O ⇌ Glycine + L-methionine  (cytosol)
   Genes: ERR1022325.contigs.RAST.CDS.1934 or ERR1022325.contigs.RAST.CDS.2499 or ERR1022325.contigs.RAST.CDS.428
   MetaNetX MNXR63965

10. Hydrolysis of Glycyl-L-asparagine, EC 3.4.11.23
   Glycyl-L-asparagine + H2O ⇌ L-asparagine + Glycine  (cytosol)
   Genes: ERR1022325.contigs.RAST.CDS.1934 or ERR1022325.contigs.RAST.CDS.2499 or ERR1022325.contigs.RAST.CDS.428
   MetaNetX MNXR63971

11. Hydrolysis of Glycyl-L-aspartate, EC 3.4.11.23
   Glycyl-L-aspartate + H2O ⇌ L-aspartate + Glycine  (cytosol)
   Genes: ERR1022325.contigs.RAST.CDS.1934 or ERR1022325.contigs.RAST.CDS.2499 or ERR1022325.contigs.RAST.CDS.428
   MetaNetX MNXR63975

12. Hydrolysis of Glycyl-L-glutamine, EC 3.4.11.23
   Glycyl-L-glutamine + H2O ⇌ L-glutamine + Glycine  (cytosol)
   Genes: ERR1022325.contigs.RAST.CDS.1934 or ERR1022325.contigs.RAST.CDS.2499 or ERR1022325.contigs.RAST.CDS.428
   MetaNetX MNXR63972

13. Hydrolysis of Glycyl-L-glutamate, EC 3.4.11.23
   Glycyl-L-glutamate + H2O ⇌ L-glutamate + Glycine  (cytosol)
   Genes: ERR1022325.contigs.RAST.CDS.1934 or ERR1022325.contigs.RAST.CDS.2499 or ERR1022325.contigs.RAST.CDS.428
   MetaNetX MNXR63973

14. Hydrolysis of Glycylleucine, EC 3.4.11.2
   Glycylleucine + H2O ⇌ Glycine + L-leucine  (cytosol)
   Genes: ERR1022325.contigs.RAST.CDS.1934 or ERR1022325.contigs.RAST.CDS.2499 or ERR1022325.contigs.RAST.CDS.428
   MetaNetX MNXR100349

15. Hydrolysis of Glycylphenylalanine, EC 3.4.11.2
   Glycylphenylalanine + H2O ⇌ Glycine + L-phenylalanine  (cytosol)
   Genes: ERR1022325.contigs.RAST.CDS.1934 or ERR1022325.contigs.RAST.CDS.2499 or ERR1022325.contigs.RAST.CDS.428
   MetaNetX MNXR100357

16. Hydrolysis of Prolylglycine, EC 3.4.13.18
   Glycylproline + H2O ⇌ Glycine + L-proline  (cytosol)
   Genes: ERR1022325.contigs.RAST.CDS.1934 or ERR1022325.contigs.RAST.CDS.2499 or ERR1022325.contigs.RAST.CDS.428
   MetaNetX MNXR100360

17. Hydrolysis of Glycyl-L-tyrosine, EC 3.4.11.23
   Glycyl-L-tyrosine + H2O ⇌ Glycine + L-tyrosine  (cytosol)
   Genes: ERR1022325.contigs.RAST.CDS.1934 or ERR1022325.contigs.RAST.CDS.2499 or ERR1022325.contigs.RAST.CDS.428
   MetaNetX MNXR29607

18. Gly-Cys aminopeptidase
   Gly-Cys + H2O → L-cysteine + Glycine  (cytosol)
   Genes: ERR1022325.contigs.RAST.CDS.1934 or ERR1022325.contigs.RAST.CDS.2499 or ERR1022325.contigs.RAST.CDS.428
   MetaNetX MNXR29604